One subsystem of SRR9219867.asm1 (Gibbons-Lab/2021_microbiome_course_data), a genome-scale metabolic model of an organism or community that the file does not name: 6 reactions and 7 genes.
The model file names no subsystems; reactions are grouped by the subsystem or pathway that their identifiers have in BiGG, VMH, KEGG or MetaCyc, so a group may be only a fragment of its pathway.

1. Deamino-NAD+ nucleotidohydrolase, EC 3.6.1.22, 3.6.1.9
   Deamino-NAD+ + H2O -> AMP + 2 H+ + Nicotinate D-ribonucleotide  (cytosol)
   Genes: k141_153_17

2. 5'-nucleotidase, EC 3.1.3.-, 3.1.3.5
   H2O + Nicotinate D-ribonucleotide -> Nicotinate D-ribonucleoside + Phosphate  (cytosol)
   Genes: k141_186_3 or k141_5_46 or k141_79_90

3. Nicotinate-mononucleotide adenylyltransferase, EC 6.3.5.1
   ATP + Deamino-NAD+ + L-Glutamine + H2O -> AMP + L-Glutamate + H+ + NAD+ + Diphosphate  (cytosol)
   Genes: k141_88_48

4. Nicotinamide ribonucleotide phosphohydrolase, EC 3.1.3.-, 3.1.3.5
   H2O + NMN -> Phosphate + N Ribosylnicotinamide  (cytosol)
   Genes: k141_186_3 or k141_5_46 or k141_79_90

5. Purine nucleoside phosphorylase, EC 2.4.2.1
   Phosphate + N Ribosylnicotinamide <-> H+ + Nicotinamide + Alpha-D-Ribose 1-phosphate  (cytosol)
   Genes: k141_136_28 or k141_267_4

6. Nucleotide phosphatase, EC 2.4.2.1
   H+ + Nicotinate + Alpha-D-Ribose 1-phosphate -> Nicotinate D-ribonucleoside + Phosphate  (cytosol)
   Genes: k141_267_4

Genes: k141_153_17, k141_88_48, k141_186_3, k141_5_46, k141_79_90, k141_267_4, k141_136_28

Subsystem: NAD Metabolism